Glycerolipid metabolism in Mycobacterium tuberculosis H37Rv
Subsystem of KBase model GCF_000195955.2, a genome-scale metabolic model of Mycobacterium tuberculosis H37Rv. It holds 3 reactions and 12 genes.
The model file names no subsystems; reactions are grouped by the subsystem or pathway that their identifiers have in BiGG, VMH, KEGG or MetaCyc, so a group may be only a fragment of its pathway.

- ATP + Glycerol <=> ADP + H+ + Glycerol-3-phosphate in the cytosol. ATP:glycerol 3-phosphotransferase (EC 2.7.1.30), encoded by glpK.
- NAD + Glycerol <=> NADH + H+ + D-Glyceraldehyde in the cytosol. Glycerol:NAD+ oxidoreductase (EC 1.1.1.-, 1.1.1.1, 1.1.1.21), encoded by adhB and adhE1 and adhA and adh and adhC and adhD.
- H2O + NAD + D-Glyceraldehyde => NADH + 2 H+ + Glycerate in the cytosol. D-Glyceraldehyde:NAD+ oxidoreductase (EC 1.2.1.3), encoded by Rv0223c and Rv0458 and gabD2 and Rv0147 and aldA.

Genes: glpK, adhB, adhE1, adhA, adh, adhC, adhD, Rv0223c, Rv0458, gabD2, Rv0147, aldA